One subsystem of Staphylococcus_aureus_subsp._aureus_N315_SEED_model (yw595/SEED), a genome-scale metabolic model of Staphylococcus aureus subsp. aureus N315: 5 reactions and 5 genes.
The model file names no subsystems; reactions are grouped by the subsystem or pathway that their identifiers have in BiGG, VMH, KEGG or MetaCyc, so a group may be only a fragment of its pathway.

1. Biotin:CoA ligase (AMP-forming), EC 6.2.1.11
   PPi + Biotinyl-5-AMP → ATP + H+ + BIOT  (cytosol)
   Genes: peg.1332

2. 6-Carboxyhyxanoate:CoA ligase (AMP-forming), EC 6.2.1.14
   ATP + CoA + H+ + Pimelate → PPi + AMP + Pimeloyl-CoA  (cytosol)
   Genes: peg.2296

3. 6-Carboxyhexanoyl-CoA:L-alanine C-carboxyhexanoyltransferase, EC 2.3.1.47
   L-Alanine + H+ + Pimeloyl-CoA → CoA + CO2 + 8-Amino-7-oxononanoate  (cytosol)
   Genes: peg.2297

4. S-Adenosyl-L-methionine:8-amino-7-oxononanoate aminotransferase, EC 2.6.1.62
   S-Adenosyl-L-methionine + 8-Amino-7-oxononanoate ⇌ 7-8-Diaminononanoate + S-Adenosyl-4-methylthio-2-oxobutanoate  (cytosol)
   Genes: peg.2299

5. 7,8-Diaminononanoate:carbon-dioxide cyclo-ligase, EC 6.3.3.3
   ATP + CO2 + 7-8-Diaminononanoate → ADP + Phosphate + 3 H+ + Dethiobiotin  (cytosol)
   Genes: peg.2300

Genes: peg.2299, peg.2297, peg.1332, peg.2296, peg.2300

Subsystem: Biotin metabolism